One subsystem of SRR9219865.asm1 (Gibbons-Lab/2021_microbiome_course_data), a genome-scale metabolic model of an organism or community that the file does not name: 3 reactions and 7 genes.
The model file names no subsystems; reactions are grouped by the subsystem or pathway that their identifiers have in BiGG, VMH, KEGG or MetaCyc, so a group may be only a fragment of its pathway.

reaction | equation | compartment | EC | gene rule | PMID
Aldehyde dehydrogenase (indole-3-acetaldehyde, NAD) | H2O + Indole 3 acetaldehyde + Nicotinamide adenine dinucleotide => 2 H+ + Indole 3 acetate + Nicotinamide adenine dinucleotide - reduced | cytosol | 1.2.1.3 | k141_1406_13 or k141_1543_52 | -
ODH2E | 2 Oxoadipate + Coenzyme A + Nicotinamide adenine dinucleotide => CO2 + Glutaryl-CoA mitochondria + Nicotinamide adenine dinucleotide - reduced | cytosol | - | k141_525_29 | -
Tryptophan transaminase | 2-Oxoglutarate + L-Tryptophan <=> L-Glutamate + Indolepyruvate | cytosol | 2.6.1.27 | k141_1170_27 or k141_331_19 or k141_691_103 or k141_880_4 | -

Genes: k141_1406_13, k141_1543_52, k141_525_29, k141_1170_27, k141_331_19, k141_691_103, k141_880_4

Subsystem: Tryptophan metabolism